SRR9219993.asm1 (Gibbons-Lab/2021_microbiome_course_data): Inorganic polyphosphates metabolism
Organism: an organism or community that the file does not name
3 reactions and 2 genes.
The model file names no subsystems; reactions are grouped by the subsystem or pathway that their identifiers have in BiGG, VMH, KEGG or MetaCyc, so a group may be only a fragment of its pathway.

- H2O + Diphosphate => 2 Phosphate + H+ in the cytosol. Inorganic diphosphatase, encoded by k141_532_96.
- 47 GDP + Polyphosphate 50 => 47 GTP + Inorganic triphosphate in the cytosol. Polyphosphate utilization  GDP dependent, encoded by k141_896_9.
- 47 ATP + Inorganic triphosphate <=> 47 ADP + Polyphosphate 50 in the cytosol. Polyphosphate kinase  PolyP synthesis, encoded by k141_896_9.

Genes: k141_532_96, k141_896_9